Glycerolipid metabolism in Streptobacillus moniliformis DSM 12112
Subsystem of 519441.6 (emmamglass/Bacterial_Pathogens_GENRE_Database), a genome-scale metabolic model of Streptobacillus moniliformis DSM 12112. It holds 3 reactions and 4 genes.
The model file names no subsystems; reactions are grouped by the subsystem or pathway that their identifiers have in BiGG, VMH, KEGG or MetaCyc, so a group may be only a fragment of its pathway.
The model names genes by KEGG entries, such as cck:Ccar_06355. These are probably homologs, not this organism's own genes.

1. Monoacylglycerol Acylhydrolase, EC 3.1.1.23, 3.1.1.79
   Glyceride + H2O <-> Carboxylic acid + H+ + Glycerol  (cytosol)
   Genes: cck:Ccar_06355

2. acyl-CoA:sn-glycerol-3-phosphate 1-O-acyltransferase, EC 2.3.1.15
   Acyl-CoA + H+ + Glycerol-3-phosphate <-> 1-Acyl-sn-glycerol 3-phosphate + CoA  (cytosol)
   Genes: smf:Smon_0575

3. ATP:1,2-diacylglycerol 3-phosphotransferase, EC 2.7.1.107
   1,2-Diacyl-sn-glycerol + ATP <-> 1,2-diacyl-sn-glycerol 3-phosphate + ADP + H+  (cytosol)
   Genes: apr:Apre_0330 or smf:Smon_0531

Genes: cck:Ccar_06355, smf:Smon_0575, apr:Apre_0330, smf:Smon_0531